# Biosynthesis of secondary metabolites - Bradyrhizobium ontarionense (part 2 of 2)
KEGG pathway boy01110
Organism: Bradyrhizobium ontarionense (Prokaryotes > Bacteria > Alphaproteobacteria > Bradyrhizobium)
Derived from the reference map by orthology, which does not show that the pathway is active here.
Only part of this genome's gene assignments is listed here.

Further reactions:
Pyruvate <=> Phosphoenolpyruvate. ATP + Pyruvate <=> ADP + Phosphoenolpyruvate (R00200, EC 2.7.1.40). Catalysed by pyruvate kinase: pyk (LQG66_18845), pyk (LQG66_35765).
Pyruvate <=> Acetyl-CoA. Pyruvate + CoA + NAD+ <=> Acetyl-CoA + CO2 + NADH + H+ (R00209, EC 1.2.1.104). Catalysed by pyruvate dehydrogenase E1 component subunit alpha: pdhA (LQG66_06485); pyruvate dehydrogenase E1 component subunit beta: LQG66_06480; pyruvate dehydrogenase E1 component: LQG66_11960, aceE (LQG66_12820); dihydrolipoyl dehydrogenase: lpdA; pyruvate dehydrogenase E2 component (dihydrolipoyllysine-residue acetyltransferase): LQG66_06470, LQG66_12815.
Pyruvate <=> Acetyl-CoA. 2 Reduced ferredoxin + Acetyl-CoA + CO2 + 2 H+ <=> 2 Oxidized ferredoxin + Pyruvate + CoA (R01196, EC 1.2.7.11). Catalysed by 2-oxoglutarate/2-oxoacid ferredoxin oxidoreductase subunit alpha: LQG66_32125; 2-oxoglutarate/2-oxoacid ferredoxin oxidoreductase subunit beta: LQG66_32120.
4-Coumarate <=> 4-Hydroxystyrene. 4-Coumarate <=> 4-Hydroxystyrene + CO2 (R02952, EC 4.1.1.102). Catalysed by flavin prenyltransferase: LQG66_17590.
Sinapyl alcohol <=> Syringyl lignin (R03919, EC 1.11.1.21). Catalysed by catalase-peroxidase: katG (LQG66_15745).
Dopamine <=> 3,4-Dihydroxyphenylacetaldehyde. Dopamine + H2O + Oxygen <=> 3,4-Dihydroxyphenylacetaldehyde + Ammonia + Hydrogen peroxide (R04300, EC 1.4.3.4). Catalysed by monoamine oxidase: LQG66_22380.
L-Tyrosine <=> 3-(4-Hydroxyphenyl)pyruvate. L-Tyrosine + 2-Oxoglutarate <=> 3-(4-Hydroxyphenyl)pyruvate + L-Glutamate (R00734, EC 2.6.1.1). Catalysed by aspartate aminotransferase: LQG66_23870, LQG66_31190.
Coniferyl alcohol <=> Guaiacyl lignin (R02596, EC 1.11.1.21). Catalysed by catalase-peroxidase: katG.
4-Coumaryl alcohol <=> p-Hydroxyphenyl lignin (R04007, EC 1.11.1.21). Catalysed by catalase-peroxidase: katG.
Geranylgeranyl diphosphate <=> Phytyl diphosphate. Geranylgeranyl diphosphate + 3 H+ + 3 NADPH <=> Phytyl diphosphate + 3 NADP+ (R02063, EC 1.3.1.83). Catalysed by geranylgeranyl diphosphate/geranylgeranyl-bacteriochlorophyllide a reductase: LQG66_15905.
Chloroxanthin <=> Demethylspheroidene (R07534, EC 1.3.99.27). Catalysed by 1-hydroxycarotenoid 3,4-desaturase: crtI.
Dimethylallyl diphosphate <=> tRNA containing 6-isopentenyladenosine. Dimethylallyl diphosphate + tRNA adenine <=> Diphosphate + tRNA containing 6-isopentenyladenosine (R01122, EC 2.5.1.75). Catalysed by tRNA dimethylallyltransferase: miaA (LQG66_33320).
Dimethylallyl diphosphate <=> 1-Hydroxy-2-methyl-2-butenyl 4-diphosphate. Dimethylallyl diphosphate + 2 Oxidized ferredoxin + H2O <=> 1-Hydroxy-2-methyl-2-butenyl 4-diphosphate + 2 Reduced ferredoxin + 2 H+ (R08210, EC 1.17.7.4). Catalysed by 4-hydroxy-3-methylbut-2-en-1-yl diphosphate reductase: ispH.
Menaquinone <=> Menaquinol. Menaquinone + H+ + NADH <=> Menaquinol + NAD+ (R02964, EC 1.6.5.2). Catalysed by NAD(P)H dehydrogenase (quinone): wrbA (LQG66_30285).
Phylloquinol <=> Phylloquinone. Phylloquinone + NADH + H+ <=> Phylloquinol + NAD+ (R03816, EC 1.6.5.2). Catalysed by NAD(P)H dehydrogenase (quinone): wrbA.
2-Oxoglutarate <=> Succinyl-CoA. 2 Reduced ferredoxin + Succinyl-CoA + CO2 + 2 H+ <=> 2 Oxidized ferredoxin + 2-Oxoglutarate + CoA (R01197, EC 1.2.7.11, 1.2.7.3). Catalysed by 2-oxoglutarate/2-oxoacid ferredoxin oxidoreductase subunit alpha: LQG66_32125; 2-oxoglutarate/2-oxoacid ferredoxin oxidoreductase subunit beta: LQG66_32120.
2-Oxoglutarate <=> Succinyl-CoA. 2-Oxoglutarate + CoA + NAD+ <=> Succinyl-CoA + CO2 + NADH + H+ (R08549, EC 1.2.1.105). Catalysed by 2-oxoglutarate dehydrogenase E1 component: LQG66_21670; dihydrolipoyl dehydrogenase: lpdA; 2-oxoglutarate dehydrogenase E2 component (dihydrolipoamide succinyltransferase): odhB (LQG66_21665).
L-Glutamate <=> 2-Oxoglutarate. 2 L-Glutamate + NADP+ <=> L-Glutamine + 2-Oxoglutarate + NADPH + H+ (R00114, EC 1.4.1.13). Catalysed by glutamate synthase (NADPH) large chain: gltB (LQG66_29910); glutamate synthase (NADPH) small chain: LQG66_29905.
L-Glutamate <=> L-Glutamyl 5-phosphate. ATP + L-Glutamate <=> ADP + L-Glutamyl 5-phosphate (R00239, EC 2.7.2.11). Catalysed by glutamate 5-kinase: proB (LQG66_21540).
L-Glutamate <=> N-Acetyl-L-glutamate. Acetyl-CoA + L-Glutamate <=> CoA + N-Acetyl-L-glutamate (R00259, EC 2.3.1.1). Catalysed by glutamate N-acetyltransferase / amino-acid N-acetyltransferase: argJ (LQG66_24420).
N-Acetyl-L-glutamate <=> N-Acetyl-L-glutamate 5-phosphate. ATP + N-Acetyl-L-glutamate <=> ADP + N-Acetyl-L-glutamate 5-phosphate (R02649, EC 2.7.2.8). Catalysed by acetylglutamate kinase: argB (LQG66_25345).
Uroporphyrinogen I <=> Coproporphyrinogen I. Uroporphyrinogen I <=> Coproporphyrinogen I + 4 CO2 (R04972, EC 4.1.1.37). Catalysed by uroporphyrinogen decarboxylase: hemE.
Protoporphyrin <=> Magnesium protoporphyrin. ATP + Protoporphyrin + Magnesium cation + H2O <=> ADP + Orthophosphate + Magnesium protoporphyrin + 2 H+ (R03877, EC 6.6.1.1). Catalysed by magnesium chelatase subunit H: LQG66_15865; magnesium chelatase subunit I: bchI (LQG66_16030).
Magnesium protoporphyrin <=> Magnesium protoporphyrin monomethyl ester. S-Adenosyl-L-methionine + Magnesium protoporphyrin <=> S-Adenosyl-L-homocysteine + Magnesium protoporphyrin monomethyl ester (R04237, EC 2.1.1.11). Catalysed by magnesium-protoporphyrin O-methyltransferase: bchM (LQG66_15855).
Magnesium protoporphyrin monomethyl ester <=> 13(1)-Hydroxy-magnesium-protoporphyrin IX 13-monomethyl ester. Magnesium protoporphyrin monomethyl ester + NADPH + H+ + Oxygen <=> 13(1)-Hydroxy-magnesium-protoporphyrin IX 13-monomethyl ester + NADP+ + H2O (R06265, EC 1.14.13.81). Catalysed by magnesium-protoporphyrin IX monomethyl ester (oxidative) cyclase: acsF (LQG66_15825).
13(1)-Hydroxy-magnesium-protoporphyrin IX 13-monomethyl ester <=> 13(1)-Oxo-magnesium-protoporphyrin IX 13-monomethyl ester. 13(1)-Hydroxy-magnesium-protoporphyrin IX 13-monomethyl ester + NADPH + H+ + Oxygen <=> 13(1)-Oxo-magnesium-protoporphyrin IX 13-monomethyl ester + NADP+ + 2 H2O (R06266, EC 1.14.13.81). Catalysed by magnesium-protoporphyrin IX monomethyl ester (oxidative) cyclase: acsF.
13(1)-Oxo-magnesium-protoporphyrin IX 13-monomethyl ester <=> Divinylprotochlorophyllide. 13(1)-Oxo-magnesium-protoporphyrin IX 13-monomethyl ester + NADPH + H+ + Oxygen <=> Divinylprotochlorophyllide + NADP+ + 2 H2O (R06267, EC 1.14.13.81). Catalysed by magnesium-protoporphyrin IX monomethyl ester (oxidative) cyclase: acsF.
3-Phospho-D-glycerate <=> 3-Phospho-D-glyceroyl phosphate. ATP + 3-Phospho-D-glycerate <=> ADP + 3-Phospho-D-glyceroyl phosphate (R01512, EC 2.7.2.3). Catalysed by phosphoglycerate kinase: LQG66_19185.
3-Phospho-D-glycerate <=> 3-Phosphonooxypyruvate. 3-Phospho-D-glycerate + NAD+ <=> 3-Phosphonooxypyruvate + NADH + H+ (R01513, EC 1.1.1.95). Catalysed by D-3-phosphoglycerate dehydrogenase / 2-oxoglutarate reductase: LQG66_00390, LQG66_05020, LQG66_05510, LQG66_11680, serA (LQG66_15300), serA (LQG66_31295), LQG66_36890.
L-Serine <=> Pyruvate. L-Serine <=> Pyruvate + Ammonia (R00220, EC 4.3.1.19). Catalysed by threonine dehydratase: LQG66_04255, LQG66_16380, LQG66_33340, LQG66_35775.
L-Serine <=> O-Phospho-L-serine. O-Phospho-L-serine + H2O <=> L-Serine + Orthophosphate (R00582, EC 3.1.3.3). Catalysed by phosphoserine phosphatase: serB (LQG66_33315).
O-Phospho-L-serine <=> 3-Phosphonooxypyruvate. O-Phospho-L-serine + 2-Oxoglutarate <=> 3-Phosphonooxypyruvate + L-Glutamate (R04173, EC 2.6.1.52). Catalysed by phosphoserine aminotransferase: LQG66_31290.
L-Cystathionine <=> L-Homocysteine. L-Cystathionine + H2O <=> L-Homocysteine + Ammonia + Pyruvate (R01286, EC 4.4.1.13). Catalysed by cysteine-S-conjugate beta-lyase: LQG66_04085, metC (LQG66_05755), LQG66_26225.
L-Homocysteine <=> L-Methionine. 5-Methyltetrahydrofolate + L-Homocysteine <=> Tetrahydrofolate + L-Methionine (R00946, EC 2.1.1.13). Catalysed by 5-methyltetrahydrofolate--homocysteine methyltransferase: metH (LQG66_19830).
2-(2'-Methylthio)ethylmalic acid <=> 3-(2'-Methylthio)ethylmalic acid (R08620, EC 4.2.1.170). Catalysed by 3-isopropylmalate/(R)-2-methylmalate dehydratase large subunit: leuC.
2-Oxo-5-methylthiopentanoic acid <=> Homomethionine. 2-Oxo-5-methylthiopentanoic acid + L-Amino acid <=> Homomethionine + 2-Oxo acid (R08622, EC 2.6.1.-). Catalysed by branched-chain amino acid aminotransferase: LQG66_26535, LQG66_30815.
L-Homocysteine <=> L-Methionine. 5-Methyltetrahydropteroyltri-L-glutamate + L-Homocysteine <=> Tetrahydropteroyltri-L-glutamate + L-Methionine (R04405, EC 2.1.1.14). Catalysed by 5-methyltetrahydropteroyltriglutamate--homocysteine methyltransferase: LQG66_10070, LQG66_14755, metE (LQG66_25765).
D-Glycerate <=> 2-Phospho-D-glycerate. D-Glycerate + ATP <=> 2-Phospho-D-glycerate + ADP (R08572, EC 2.7.1.165). Catalysed by glycerate 2-kinase: LQG66_19935.
2-Phospho-D-glycerate <=> Phosphoenolpyruvate. 2-Phospho-D-glycerate <=> Phosphoenolpyruvate + H2O (R00658, EC 4.2.1.11). Catalysed by enolase 1/2/3: eno (LQG66_06535).
2-Phospho-D-glycerate <=> 3-Phospho-D-glycerate (R01518, EC 5.4.2.11). Catalysed by 2,3-bisphosphoglycerate-dependent phosphoglycerate mutase: LQG66_22940.
Ammonia <=> L-Glutamine. L-Glutamine + H2O <=> L-Glutamate + Ammonia (R00256, EC 3.5.1.2, 6.3.5.5). Catalysed by glutaminase: glsA (LQG66_01475); carbamoyl-phosphate synthase large subunit: carB; carbamoyl-phosphate synthase small subunit: carA; phosphoribosylformylglycinamidine synthase subunit PurQ / glutaminase: purQ (LQG66_36545).
L-Proline <=> (S)-1-Pyrroline-5-carboxylate. L-Proline + NAD+ <=> (S)-1-Pyrroline-5-carboxylate + NADH + H+ (R01248, EC 1.5.1.2). Catalysed by pyrroline-5-carboxylate reductase: proC (LQG66_30840).
L-Proline <=> (S)-1-Pyrroline-5-carboxylate. L-Proline + NADP+ <=> (S)-1-Pyrroline-5-carboxylate + NADPH + H+ (R01251, EC 1.5.1.2). Catalysed by pyrroline-5-carboxylate reductase: proC.
L-Proline <=> (S)-1-Pyrroline-5-carboxylate. L-Proline + Quinone <=> (S)-1-Pyrroline-5-carboxylate + Hydroquinone (R01253, EC 1.5.5.2). Catalysed by RHH-type transcriptional regulator, proline utilization regulon repressor / proline dehydrogenase / delta 1-pyrroline-5-carboxylate dehydrogenase: putA (LQG66_26515).
ATP + Glycerol <=> ADP + sn-Glycerol 3-phosphate (R00847, EC 2.7.1.30). Catalysed by glycerol kinase: glpK (LQG66_19860).
Links D-Glyceraldehyde and D-Glycerate. D-Glyceraldehyde + NAD+ + H2O <=> D-Glycerate + NADH + H+ (R01752, EC 1.2.1.3). Catalysed by aldehyde dehydrogenase (NAD+): LQG66_02915, LQG66_08375, LQG66_09470, LQG66_11955, LQG66_16785.
CDP-diacylglycerol <=> Phosphatidylserine. CDP-diacylglycerol + L-Serine <=> CMP + Phosphatidylserine (R01800, EC 2.7.8.8). Catalysed by CDP-diacylglycerol---serine O-phosphatidyltransferase: LQG66_00785.
1,2-Diacyl-sn-glycerol <=> Phosphatidate. ATP + 1,2-Diacyl-sn-glycerol <=> ADP + Phosphatidate (R02240, EC 2.7.1.107). Catalysed by diacylglycerol kinase (ATP): LQG66_00730.
ADP <=> ATP. ATP + NDP <=> ADP + Nucleoside triphosphate (R00331, EC 2.7.4.6). Catalysed by nucleoside-diphosphate kinase: ndk (LQG66_02900).
L-Ornithine <=> L-Glutamate 5-semialdehyde. L-Ornithine + 2-Oxoglutarate <=> L-Glutamate 5-semialdehyde + L-Glutamate (R00667, EC 2.6.1.13). Catalysed by ornithine--oxo-acid transaminase: hpnO (LQG66_11200).
N-Acetyl-L-glutamate 5-semialdehyde <=> N-Acetyl-L-glutamate 5-phosphate. N-Acetyl-L-glutamate 5-semialdehyde + Orthophosphate + NADP+ <=> N-Acetyl-L-glutamate 5-phosphate + NADPH + H+ (R03443, EC 1.2.1.38). Catalysed by N-acetyl-gamma-glutamyl-phosphate reductase: argC (LQG66_04250), argC (LQG66_30180).
L-Ornithine <=> Putrescine. L-Ornithine <=> Putrescine + CO2 (R00670, EC 4.1.1.17). Catalysed by ornithine decarboxylase: LQG66_36920.
sn-Glycerol 3-phosphate <=> 1-Acyl-sn-glycerol 3-phosphate. Acyl phosphate + sn-Glycerol 3-phosphate <=> 1-Acyl-sn-glycerol 3-phosphate + Orthophosphate (R12241, EC 2.3.1.275). Catalysed by acyl phosphate:glycerol-3-phosphate acyltransferase: plsY (LQG66_07940).
D-Ribulose 5-phosphate <=> D-Xylulose 5-phosphate (R01529, EC 5.1.3.1). Catalysed by ribulose-phosphate 3-epimerase: rpe (LQG66_10405).
2-Polyprenyl-6-methoxy-1,4-benzoquinone <=> 2-Polyprenyl-3-methyl-6-methoxy-1,4-benzoquinone. 2-Polyprenyl-6-methoxy-1,4-benzoquinone + S-Adenosyl-L-methionine <=> 2-Polyprenyl-3-methyl-6-methoxy-1,4-benzoquinone + S-Adenosyl-L-homocysteine (R08774). Catalysed by demethylmenaquinone methyltransferase / 2-methoxy-6-polyprenyl-1,4-benzoquinol methylase: ubiE.
D-Fructose 6-phosphate <=> D-Fructose 1,6-bisphosphate. ATP + D-Fructose 6-phosphate <=> ADP + D-Fructose 1,6-bisphosphate (R00756, EC 2.7.1.11). Catalysed by 6-phosphofructokinase 2: LQG66_16195.
D-Fructose 1,6-bisphosphate <=> Glycerone phosphate + D-Glyceraldehyde 3-phosphate (R01068, EC 4.1.2.13). Catalysed by fructose-bisphosphate aldolase, class I: LQG66_19200; fructose-bisphosphate aldolase, class II: fba (LQG66_15790), fba (LQG66_19195).
D-Glyceraldehyde 3-phosphate <=> Glycerone phosphate (R01015, EC 5.3.1.1). Catalysed by triosephosphate isomerase (TIM): tpiA (LQG66_06605).
D-Glyceraldehyde 3-phosphate <=> 3-Phospho-D-glyceroyl phosphate. D-Glyceraldehyde 3-phosphate + Orthophosphate + NAD+ <=> 3-Phospho-D-glyceroyl phosphate + NADH + H+ (R01061, EC 1.2.1.12). Catalysed by glyceraldehyde 3-phosphate dehydrogenase (phosphorylating): gap (LQG66_19175).
D-Ribose 5-phosphate <=> D-Ribulose 5-phosphate (R01056, EC 5.3.1.6). Catalysed by ribose 5-phosphate isomerase A: rpiA (LQG66_00660); ribose 5-phosphate isomerase B: rpiB (LQG66_27695).
D-Glyceraldehyde 3-phosphate + Sedoheptulose 7-phosphate <=> D-Erythrose 4-phosphate + D-Fructose 6-phosphate. Sedoheptulose 7-phosphate + D-Glyceraldehyde 3-phosphate <=> D-Erythrose 4-phosphate + D-Fructose 6-phosphate (R08575, EC 2.2.1.2). Catalysed by transaldolase / glucose-6-phosphate isomerase: LQG66_32080.
D-Fructose 6-phosphate <=> D-Fructose 1,6-bisphosphate. D-Fructose 1,6-bisphosphate + H2O <=> D-Fructose 6-phosphate + Orthophosphate (R00762, EC 3.1.3.11). Catalysed by fructose-1,6-bisphosphatase I: LQG66_15805; fructose-1,6-bisphosphatase II / sedoheptulose-1,7-bisphosphatase: glpX (LQG66_04325).
2-Oxoadipate <=> Glutaryl-CoA. 2-Oxoadipate + CoA + NAD+ <=> Glutaryl-CoA + CO2 + NADH + H+ (R01933, EC 1.2.1.-). Catalysed by dihydrolipoyl dehydrogenase: lpdA; 2-oxoglutarate dehydrogenase E2 component (dihydrolipoamide succinyltransferase): odhB.
Glutaryl-CoA <=> Crotonoyl-CoA. Glutaryl-CoA + Electron-transferring flavoprotein <=> Crotonoyl-CoA + Reduced electron-transferring flavoprotein + CO2 (R02488, EC 1.3.8.6). Catalysed by glutaryl-CoA dehydrogenase: LQG66_13415.
Indole <=> L-Tryptophan. L-Serine + Indole <=> L-Tryptophan + H2O (R00674, EC 4.2.1.20). Catalysed by tryptophan synthase alpha chain: trpA; tryptophan synthase beta chain: trpB.
L-Arginine <=> Urea + L-Ornithine. L-Arginine + H2O <=> L-Ornithine + Urea (R00551, EC 3.5.3.1). Catalysed by arginase: rocF (LQG66_34720).
Urea-1-carboxylate <=> CO2. Urea-1-carboxylate + H2O <=> 2 CO2 + 2 Ammonia (R00005, EC 3.5.1.54). Catalysed by allophanate hydrolase: atzF (LQG66_25770), atzF (LQG66_26960).
Agmatine <=> Putrescine. Agmatine + H2O <=> Putrescine + Urea (R01157, EC 3.5.3.11). Catalysed by agmatinase: LQG66_27045.
Propanoyl-CoA <=> (S)-Methylmalonyl-CoA. ATP + Propanoyl-CoA + HCO3- <=> ADP + Orthophosphate + (S)-Methylmalonyl-CoA (R01859, EC 6.4.1.3). Catalysed by propionyl-CoA carboxylase alpha subunit: LQG66_08445.
Prephenate <=> 3-(4-Hydroxyphenyl)pyruvate. Prephenate + NAD+ <=> 3-(4-Hydroxyphenyl)pyruvate + CO2 + NADH + H+ (R01728, EC 1.3.1.12). Catalysed by cyclohexadieny/prephenate dehydrogenase: LQG66_29090.
Isocitrate <=> Oxalosuccinate. Isocitrate + NADP+ <=> Oxalosuccinate + NADPH + H+ (R01899, EC 1.1.1.42). Catalysed by isocitrate dehydrogenase: LQG66_36445.
Oxalosuccinate <=> 2-Oxoglutarate. Oxalosuccinate <=> 2-Oxoglutarate + CO2 (R00268, EC 1.1.1.42). Catalysed by isocitrate dehydrogenase: LQG66_36445.
(S)-Malate <=> Fumarate. (S)-Malate <=> Fumarate + H2O (R01082, EC 4.2.1.2). Catalysed by fumarate hydratase, class I: LQG66_36175; fumarate hydratase, class II: fumC (LQG66_33230).
D-Glucose 1-phosphate <=> alpha-D-Glucose 6-phosphate (R00959, EC 5.4.2.2). Catalysed by phosphoglucomutase: pgm (LQG66_14450); phosphomannomutase / phosphoglucomutase: LQG66_25230.
alpha-D-Glucose 6-phosphate <=> beta-D-Glucose 6-phosphate (R02739, EC 5.3.1.9). Catalysed by transaldolase / glucose-6-phosphate isomerase: LQG66_32080.
beta-D-Glucose 6-phosphate <=> D-Glucono-1,5-lactone 6-phosphate. beta-D-Glucose 6-phosphate + NADP+ <=> D-Glucono-1,5-lactone 6-phosphate + NADPH + H+ (R02736, EC 1.1.1.363, 1.1.1.49). Catalysed by glucose-6-phosphate 1-dehydrogenase: zwf (LQG66_32070).
D-Glucono-1,5-lactone 6-phosphate <=> 6-Phospho-D-gluconate. D-Glucono-1,5-lactone 6-phosphate + H2O <=> 6-Phospho-D-gluconate (R02035, EC 3.1.1.31). Catalysed by 6-phosphogluconolactonase: pgl (LQG66_32065).
6-Phospho-D-gluconate <=> D-Ribulose 5-phosphate. 6-Phospho-D-gluconate + NADP+ <=> D-Ribulose 5-phosphate + CO2 + NADPH + H+ (R01528, EC 1.1.1.44). Catalysed by 6-phosphogluconate dehydrogenase: gnd (LQG66_32075).
6-Phospho-D-gluconate <=> D-Ribulose 5-phosphate. 6-Phospho-D-gluconate + NAD+ <=> D-Ribulose 5-phosphate + CO2 + NADH + H+ (R10221, EC 1.1.1.343). Catalysed by 6-phosphogluconate dehydrogenase: gnd.
beta-D-Glucose 6-phosphate <=> D-Glucono-1,5-lactone 6-phosphate. beta-D-Glucose 6-phosphate + NAD+ <=> D-Glucono-1,5-lactone 6-phosphate + NADH + H+ (R10907, EC 1.1.1.363). Catalysed by glucose-6-phosphate 1-dehydrogenase: zwf.
alpha-D-Glucose 6-phosphate <=> beta-D-Fructose 6-phosphate (R02740, EC 5.3.1.9). Catalysed by transaldolase / glucose-6-phosphate isomerase: LQG66_32080.
alpha-D-Glucose 6-phosphate <=> D-Fructose 6-phosphate (R13199, EC 5.3.1.9). Catalysed by transaldolase / glucose-6-phosphate isomerase: LQG66_32080.
D-Glucose 1-phosphate <=> D-Glucose 6-phosphate (R08639, EC 5.4.2.2). Catalysed by phosphoglucomutase: pgm; phosphomannomutase / phosphoglucomutase: LQG66_25230.
D-Glucose 6-phosphate <=> D-Glucose. ATP + D-Glucose <=> ADP + D-Glucose 6-phosphate (R00299, EC 2.7.1.2). Catalysed by glucokinase: glk (LQG66_16190).
D-Glucono-1,5-lactone <=> D-Gluconic acid. D-Glucono-1,5-lactone + H2O <=> D-Gluconic acid (R01519, EC 3.1.1.17). Catalysed by gluconolactonase: LQG66_00320.
D-Glucose 6-phosphate <=> D-Fructose 6-phosphate (R00771, EC 5.3.1.9). Catalysed by transaldolase / glucose-6-phosphate isomerase: LQG66_32080.
Starch <=> D-Glucose 1-phosphate. Starch + Orthophosphate <=> Amylose + D-Glucose 1-phosphate (R02111, EC 2.4.1.1). Catalysed by 4-alpha-glucanotransferase: malQ (LQG66_32045).
Starch <=> Maltose + Dextrin. Starch <=> Dextrin + Maltose (R02112, EC 3.2.1.1). Catalysed by maltose alpha-D-glucosyltransferase / alpha-amylase: LQG66_24020.
Maltodextrin <=> Maltose. Maltodextrin + H2O <=> Maltose (R11262, EC 3.2.1.1). Catalysed by maltose alpha-D-glucosyltransferase / alpha-amylase: LQG66_24020.
L-Homoserine <=> O-Succinyl-L-homoserine. Succinyl-CoA + L-Homoserine <=> CoA + O-Succinyl-L-homoserine (R01777, EC 2.3.1.46). Catalysed by homoserine O-acetyltransferase/O-succinyltransferase: LQG66_24770, LQG66_29105, LQG66_31060, LQG66_32525; homoserine O-succinyltransferase/O-acetyltransferase: LQG66_26520.
Succinate <=> Succinyl-CoA. ATP + Succinate + CoA <=> ADP + Orthophosphate + Succinyl-CoA (R00405, EC 6.2.1.5). Catalysed by succinyl-CoA synthetase alpha subunit: sucD (LQG66_21675); succinyl-CoA synthetase beta subunit: sucC (LQG66_21685).
Succinate <=> Fumarate. Quinone + Succinate <=> Hydroquinone + Fumarate (R02164, EC 1.3.5.1). Catalysed by succinate dehydrogenase flavoprotein subunit: sdhA (LQG66_22525); succinate dehydrogenase iron-sulfur subunit: LQG66_22520; succinate dehydrogenase cytochrome b subunit: sdhC (LQG66_22535); succinate dehydrogenase membrane anchor subunit: sdhD (LQG66_22530); succinate dehydrogenase flavoprotein subunit: frdA (LQG66_28765); succinate dehydrogenase iron-sulfur subunit: LQG66_28770; succinate dehydrogenase subunit C: LQG66_28775; succinate dehydrogenase subunit D: frdD (LQG66_28780).
Succinate <=> Succinyl-CoA. Succinyl-CoA + Acetate <=> Acetyl-CoA + Succinate (R10343, EC 2.8.3.18). Catalysed by succinyl-CoA:acetate CoA-transferase: LQG66_10825.
L-Threonine <=> Glycine. L-Threonine <=> Glycine + Acetaldehyde (R00751, EC 4.1.2.48). Catalysed by threonine aldolase: LQG66_36650.
L-Threonine <=> 2-Oxobutanoate. L-Threonine <=> 2-Oxobutanoate + Ammonia (R00996, EC 4.3.1.19). Catalysed by threonine dehydratase: LQG66_04255, LQG66_16380, LQG66_33340, LQG66_35775.
Penicillin <=> Penicilloic acid. Penicillin + H2O <=> Penicilloic acid (R06363, EC 3.5.2.6). Catalysed by beta-lactamase class A: bla (LQG66_06360).
Fe-coproporphyrin III <=> Coproporphyrin III. Fe-coproporphyrin III + 2 H+ <=> Coproporphyrin III + Fe2+ (R11329, EC 4.99.1.9). Catalysed by protoporphyrin/coproporphyrin ferrochelatase: hemH.
IMP <=> 1-(5'-Phosphoribosyl)-5-formamido-4-imidazolecarboxamide. IMP + H2O <=> 1-(5'-Phosphoribosyl)-5-formamido-4-imidazolecarboxamide (R01127, EC 3.5.4.10). Catalysed by phosphoribosylaminoimidazolecarboxamide formyltransferase / IMP cyclohydrolase: purH (LQG66_22040).
IMP <=> Xanthosine 5'-phosphate. IMP + NAD+ + H2O <=> Xanthosine 5'-phosphate + NADH + H+ (R01130, EC 1.1.1.205). Catalysed by IMP dehydrogenase: guaB (LQG66_01635).
Xanthosine 5'-phosphate <=> Xanthine. Xanthosine 5'-phosphate + Diphosphate <=> Xanthine + 5-Phospho-alpha-D-ribose 1-diphosphate (R02142, EC 2.4.2.22). Catalysed by xanthine phosphoribosyltransferase: gpt (LQG66_10085).
Xanthosine 5'-phosphate <=> Xanthosine. Xanthosine 5'-phosphate + H2O <=> Xanthosine + Orthophosphate (R02719, EC 3.1.3.5). Catalysed by 5'-nucleotidase: LQG66_13265; 5'/3'-nucleotidase: surE (LQG66_06255).
Sulfate <=> Adenylyl sulfate. ATP + Sulfate <=> Diphosphate + Adenylyl sulfate (R00529, EC 2.7.7.4). Catalysed by bifunctional enzyme CysN/CysC: cysC (LQG66_19470), cysC (LQG66_22020); sulfate adenylyltransferase subunit 2: LQG66_19465, cysD (LQG66_22015).
L-Asparagine <=> L-Aspartate. ATP + L-Aspartate + L-Glutamine + H2O <=> AMP + Diphosphate + L-Asparagine + L-Glutamate (R00578, EC 6.3.5.4). Catalysed by asparagine synthase (glutamine-hydrolysing): asnB (LQG66_00165), asnB (LQG66_18545), LQG66_20505, asnB (LQG66_35470).
N-Acetylornithine <=> L-Ornithine. N-Acetylornithine + H2O <=> Acetate + L-Ornithine (R00669, EC 3.5.1.16). Catalysed by acetylornithine deacetylase: LQG66_03130.
Ethanol <=> Acetaldehyde. Ethanol + NAD+ <=> Acetaldehyde + NADH + H+ (R00754, EC 1.1.1.1). Catalysed by alcohol dehydrogenase: LQG66_21830; S-(hydroxymethyl)glutathione dehydrogenase / alcohol dehydrogenase: LQG66_20180, LQG66_33950; alcohol dehydrogenase, propanol-preferring: LQG66_02835, adhP (LQG66_10295), LQG66_12110, LQG66_34785.
5-Phosphoribosylamine <=> 5-Phospho-alpha-D-ribose 1-diphosphate. 5-Phosphoribosylamine + Diphosphate + L-Glutamate <=> L-Glutamine + 5-Phospho-alpha-D-ribose 1-diphosphate + H2O (R01072, EC 2.4.2.14). Catalysed by amidophosphoribosyltransferase: purF (LQG66_02635).
L-Leucine <=> 4-Methyl-2-oxopentanoate. L-Leucine + 2-Oxoglutarate <=> 4-Methyl-2-oxopentanoate + L-Glutamate (R01090, EC 2.6.1.42). Catalysed by branched-chain amino acid aminotransferase: LQG66_26535, LQG66_30815.
Butanoyl-CoA <=> Crotonoyl-CoA. Butanoyl-CoA + FAD <=> FADH2 + Crotonoyl-CoA (R01175, EC 1.3.8.7). Catalysed by acyl-CoA dehydrogenase: LQG66_01460, LQG66_05190, LQG66_09380, LQG66_11485, LQG66_17080, LQG66_24695, LQG66_26550, LQG66_26670.
alpha-D-Glucose <=> beta-D-Glucose (R01602, EC 5.1.3.3). Catalysed by aldose 1-epimerase: LQG66_14945, LQG66_17880.
beta-D-Glucose <=> beta-D-Glucose 6-phosphate. ATP + beta-D-Glucose <=> ADP + beta-D-Glucose 6-phosphate (R01600, EC 2.7.1.2). Catalysed by glucokinase: glk.
Apo-[acyl-carrier protein] <=> Acyl-carrier protein. CoA + Apo-[acyl-carrier protein] <=> Adenosine 3',5'-bisphosphate + Acyl-carrier protein (R01625, EC 2.7.8.7). Catalysed by holo-[acyl-carrier protein] synthase: acpS (LQG66_07745).
alpha-D-Glucose <=> alpha-D-Glucose 6-phosphate. ATP + alpha-D-Glucose <=> ADP + alpha-D-Glucose 6-phosphate (R01786, EC 2.7.1.2). Catalysed by glucokinase: glk.
(S)-3-Hydroxybutanoyl-CoA <=> Acetoacetyl-CoA. (S)-3-Hydroxybutanoyl-CoA + NAD+ <=> Acetoacetyl-CoA + NADH + H+ (R01975, EC 1.1.1.35). Catalysed by 3-hydroxyacyl-CoA dehydrogenase / enoyl-CoA hydratase / 3-hydroxybutyryl-CoA epimerase: LQG66_27455.
Prunasin <=> Mandelonitrile. Prunasin + H2O <=> Mandelonitrile + D-Glucose (R02558, EC 3.2.1.21). Catalysed by beta-glucosidase: LQG66_16185.
Prunasin <=> Amygdalin. Prunasin + D-Glucose <=> Amygdalin + H2O (R02985, EC 3.2.1.21). Catalysed by beta-glucosidase: LQG66_16185.
(S)-3-Hydroxybutanoyl-CoA <=> Crotonoyl-CoA. (S)-3-Hydroxybutanoyl-CoA <=> Crotonoyl-CoA + H2O (R03026, EC 4.2.1.150, 4.2.1.17). Catalysed by enoyl-CoA hydratase: LQG66_11060; short-chain-enoyl-CoA hydratase: LQG66_31115; 3-hydroxyacyl-CoA dehydrogenase / enoyl-CoA hydratase / 3-hydroxybutyryl-CoA epimerase: LQG66_27455.
(S)-2-Methylbutanoyl-CoA <=> 2-Methylbut-2-enoyl-CoA. (S)-2-Methylbutanoyl-CoA + Acceptor <=> 2-Methylbut-2-enoyl-CoA + Reduced acceptor (R03172, EC 1.3.8.7). Catalysed by acyl-CoA dehydrogenase: LQG66_01460, LQG66_05190, LQG66_09380, LQG66_11485, LQG66_17080, LQG66_24695, LQG66_26550, LQG66_26670.
5-Phosphoribosylamine <=> 5'-Phosphoribosylglycinamide. ATP + 5-Phosphoribosylamine + Glycine <=> ADP + Orthophosphate + 5'-Phosphoribosylglycinamide (R04144, EC 6.3.4.13). Catalysed by phosphoribosylamine---glycine ligase: purD (LQG66_30575).
5'-Phosphoribosylglycinamide <=> 5'-Phosphoribosyl-N-formylglycinamide. 10-Formyltetrahydrofolate + 5'-Phosphoribosylglycinamide <=> Tetrahydrofolate + 5'-Phosphoribosyl-N-formylglycinamide (R04325, EC 2.1.2.2). Catalysed by phosphoribosylglycinamide formyltransferase 1: purN (LQG66_02955).
5'-Phosphoribosyl-N-formylglycinamide <=> 2-(Formamido)-N1-(5'-phosphoribosyl)acetamidine. ATP + 5'-Phosphoribosyl-N-formylglycinamide + L-Glutamine + H2O <=> ADP + Orthophosphate + 2-(Formamido)-N1-(5'-phosphoribosyl)acetamidine + L-Glutamate (R04463, EC 6.3.5.3). Catalysed by phosphoribosylformylglycinamidine synthase subunit PurS: purS (LQG66_36535); phosphoribosylformylglycinamidine synthase subunit PurQ / glutaminase: purQ; phosphoribosylformylglycinamidine synthase subunit PurL: purL (LQG66_36595).
2-(Formamido)-N1-(5'-phosphoribosyl)acetamidine <=> Aminoimidazole ribotide. ATP + 2-(Formamido)-N1-(5'-phosphoribosyl)acetamidine <=> ADP + Orthophosphate + Aminoimidazole ribotide (R04208, EC 6.3.3.1). Catalysed by phosphoribosylformylglycinamidine cyclo-ligase: purM (LQG66_02950).
5-Carboxyamino-1-(5-phospho-D-ribosyl)imidazole <=> 1-(5-Phospho-D-ribosyl)-5-amino-4-imidazolecarboxylate (R07405, EC 5.4.99.18). Catalysed by 5-(carboxyamino)imidazole ribonucleotide mutase: purE (LQG66_18740).
1-(5'-Phosphoribosyl)-5-amino-4-(N-succinocarboxamide)-imidazole <=> 1-(5'-Phosphoribosyl)-5-amino-4-imidazolecarboxamide. 1-(5'-Phosphoribosyl)-5-amino-4-(N-succinocarboxamide)-imidazole <=> Fumarate + 1-(5'-Phosphoribosyl)-5-amino-4-imidazolecarboxamide (R04559, EC 4.3.2.2). Catalysed by adenylosuccinate lyase: purB (LQG66_10480).
1-(5'-Phosphoribosyl)-5-amino-4-imidazolecarboxamide <=> 1-(5'-Phosphoribosyl)-5-formamido-4-imidazolecarboxamide. 10-Formyltetrahydrofolate + 1-(5'-Phosphoribosyl)-5-amino-4-imidazolecarboxamide <=> Tetrahydrofolate + 1-(5'-Phosphoribosyl)-5-formamido-4-imidazolecarboxamide (R04560, EC 2.1.2.3). Catalysed by phosphoribosylaminoimidazolecarboxamide formyltransferase / IMP cyclohydrolase: purH.
(2S,3S)-3-Hydroxy-2-methylbutanoyl-CoA <=> 2-Methylacetoacetyl-CoA. (2S,3S)-3-Hydroxy-2-methylbutanoyl-CoA + NAD+ <=> 2-Methylacetoacetyl-CoA + NADH + H+ (R04203, EC 1.1.1.35). Catalysed by 3-hydroxyacyl-CoA dehydrogenase / enoyl-CoA hydratase / 3-hydroxybutyryl-CoA epimerase: LQG66_27455.
(2S,3S)-3-Hydroxy-2-methylbutanoyl-CoA <=> 2-Methylbut-2-enoyl-CoA. (2S,3S)-3-Hydroxy-2-methylbutanoyl-CoA <=> 2-Methylbut-2-enoyl-CoA + H2O (R04204, EC 4.2.1.17). Catalysed by enoyl-CoA hydratase: LQG66_11060; 3-hydroxyacyl-CoA dehydrogenase / enoyl-CoA hydratase / 3-hydroxybutyryl-CoA epimerase: LQG66_27455.
2-Octaprenyl-6-methoxy-1,4-benzoquinone <=> 2-Octaprenyl-3-methyl-6-methoxy-1,4-benzoquinone. 2-Octaprenyl-6-methoxy-1,4-benzoquinone + S-Adenosyl-L-methionine <=> 2-Octaprenyl-3-methyl-6-methoxy-1,4-benzoquinone + S-Adenosyl-L-homocysteine (R04990). Catalysed by demethylmenaquinone methyltransferase / 2-methoxy-6-polyprenyl-1,4-benzoquinol methylase: ubiE.
Ethanol <=> Acetaldehyde. Ethanol + 2 Ferricytochrome c <=> 2 Ferrocytochrome c + Acetaldehyde + 2 H+ (R05198, EC 1.1.2.8). Catalysed by alcohol dehydrogenase (cytochrome c): LQG66_05670, LQG66_15545.
2-Octaprenyl-3-methyl-5-hydroxy-6-methoxy-1,4-benzoquinone <=> Ubiquinone-8. 2-Octaprenyl-3-methyl-5-hydroxy-6-methoxy-1,4-benzoquinone + S-Adenosyl-L-methionine <=> Ubiquinone-8 + S-Adenosyl-L-homocysteine (R05614, EC 2.1.1.64). Catalysed by 2-polyprenyl-6-hydroxyphenyl methylase / 3-demethylubiquinone-9 3-methyltransferase: ubiG.
Chlorophyllide <=> Protochlorophyllide. Chlorophyllide + Oxidized ferredoxin + 2 ADP + 2 Orthophosphate <=> Protochlorophyllide + Reduced ferredoxin + 2 ATP + 2 H2O (R06282, EC 1.3.7.7). Catalysed by light-independent protochlorophyllide reductase subunit L: bchL (LQG66_15860).
Chlorophyllide <=> Chlorophyll a. Chlorophyllide + Phytyl diphosphate <=> Chlorophyll a + Diphosphate (R06284, EC 2.5.1.62). Catalysed by chlorophyll/bacteriochlorophyll a synthase: chlG (LQG66_15895).
Chlorophyllide b <=> Chlorophyll b. Chlorophyllide b + Phytyl diphosphate <=> Chlorophyll b + Diphosphate (R09067, EC 2.5.1.62). Catalysed by chlorophyll/bacteriochlorophyll a synthase: chlG.
Chlorophyllide <=> 3-Vinylbacteriochlorophyllide a. Chlorophyllide + 2 Reduced ferredoxin + ATP + H2O + 2 H+ <=> 3-Vinylbacteriochlorophyllide a + 2 Oxidized ferredoxin + ADP + Orthophosphate (R09053, EC 1.3.7.15). Catalysed by 3,8-divinyl chlorophyllide a/chlorophyllide a reductase subunit Y: bchY (LQG66_15965); 3,8-divinyl chlorophyllide a/chlorophyllide a reductase subunit Z: bchZ (LQG66_15960).
3-Vinylbacteriochlorophyllide a <=> 3-Hydroxyethylbacteriochlorophyllide a. 3-Vinylbacteriochlorophyllide a + H2O <=> 3-Hydroxyethylbacteriochlorophyllide a (R09054, EC 4.2.1.165). Catalysed by 3-vinyl bacteriochlorophyllide hydratase: bchF (LQG66_15880).
3-Hydroxyethylbacteriochlorophyllide a <=> Bacteriochlorophyllide a. 3-Hydroxyethylbacteriochlorophyllide a + NAD+ <=> Bacteriochlorophyllide a + NADH + H+ (R09055, EC 1.1.1.396). Catalysed by bacteriochlorophyllide a dehydrogenase: bchC (LQG66_15975).
Bacteriochlorophyllide a <=> Geranylgeranyl bacteriochlorophyllide a. Geranylgeranyl diphosphate + Bacteriochlorophyllide a <=> Geranylgeranyl bacteriochlorophyllide a + Diphosphate (R11514, EC 2.5.1.133). Catalysed by chlorophyll/bacteriochlorophyll a synthase: chlG.
Chlorophyllide <=> 3-Hydroxyethylchlorophyllide a. Chlorophyllide + H2O <=> 3-Hydroxyethylchlorophyllide a (R09059, EC 4.2.1.165). Catalysed by 3-vinyl bacteriochlorophyllide hydratase: bchF.
3-Hydroxyethylchlorophyllide a <=> 3-Hydroxyethylbacteriochlorophyllide a. 3-Hydroxyethylchlorophyllide a + 2 Reduced ferredoxin + ATP + H2O + 2 H+ <=> 3-Hydroxyethylbacteriochlorophyllide a + 2 Oxidized ferredoxin + ADP + Orthophosphate (R09060, EC 1.3.7.15). Catalysed by 3,8-divinyl chlorophyllide a/chlorophyllide a reductase subunit Y: bchY; 3,8-divinyl chlorophyllide a/chlorophyllide a reductase subunit Z: bchZ.
Diplopterol <=> Squalene. Squalene + H2O <=> Diplopterol (R07323, EC 4.2.1.129). Catalysed by squalene-hopene/tetraprenyl-beta-curcumene cyclase: shc (LQG66_29845).
Ethanol <=> Acetaldehyde. Ethanol + 2 Ferricytochrome cL <=> Acetaldehyde + 2 Ferrocytochrome cL + 2 H+ (R09127, EC 1.1.2.7). Catalysed by methanol dehydrogenase (cytochrome c) subunit 1: LQG66_25835; methanol dehydrogenase (cytochrome c) subunit 2: LQG66_25850.
Bacteriochlorophyll a <=> Geranylgeranyl bacteriochlorophyllide a. Bacteriochlorophyll a + 3 NADP+ <=> Geranylgeranyl bacteriochlorophyllide a + 3 NADPH + 3 H+ (R11226, EC 1.3.1.111). Catalysed by geranylgeranyl diphosphate/geranylgeranyl-bacteriochlorophyllide a reductase: LQG66_15905.
alpha,alpha'-Trehalose 6-phosphate <=> alpha,alpha-Trehalose. alpha,alpha'-Trehalose 6-phosphate + H2O <=> alpha,alpha-Trehalose + Orthophosphate (R02778, EC 3.1.3.12). Catalysed by trehalose 6-phosphate phosphatase: otsB (LQG66_20740).
Enzyme N6-(dihydrolipoyl)lysine + NAD+ <=> Enzyme N6-(lipoyl)lysine + NADH + H+ (R07618, EC 1.8.1.4). Catalysed by dihydrolipoyl dehydrogenase: lpdA.

Other genes on the map:
ppdK (LQG66_13970): pyruvate, phosphate dikinase [K01006; EC 2.7.9.1]
LQG66_29450: pyruvate, orthophosphate dikinase [K01006; EC 2.7.9.1]
plsX (LQG66_07465): phosphate acyltransferase [K03621; EC 2.3.1.274]

Modules complete in this genome:
Valine/isoleucine biosynthesis, pyruvate => valine / 2-oxobutanoate => isoleucine (M00019)
Cysteine biosynthesis, serine => cysteine (M00021)
Shikimate pathway, phosphoenolpyruvate + erythrose-4P => chorismate (M00022)
Tryptophan biosynthesis, chorismate => tryptophan (M00023)
Histidine biosynthesis, PRPP => histidine (M00026)
Glyoxylate cycle (M00012)
Threonine biosynthesis, aspartate => homoserine => threonine (M00018)
Trehalose biosynthesis, D-glucose-1P => trehalose (M00565)
Leucine biosynthesis, 2-oxoisovalerate => 2-oxoisocaproate (M00432)
dTDP-L-Rha biosynthesis, Glc-1P => dTDP-L-Rha (M00793)
Spirilloxanthin biosynthesis, bacteria, lycopene => spirilloxanthin (M01039)
